iMM904 (mtefagh/sparseQFCA.jl): genome-scale metabolic model of Saccharomyces cerevisiae S288C
File iMM904.xml in the GitHub repository mtefagh/sparseQFCA.jl.

The model has 440 reactions, 333 metabolites and 353 genes. Metabolites by compartment: cytosol 240, mitochondrion 54, extracellular space 26, vacuole 6, nucleus 4, endoplasmic reticulum 3.
The model file names no subsystems; reactions are grouped by the subsystem or pathway that their identifiers have in BiGG, VMH, KEGG or MetaCyc, so a group may be only a fragment of its pathway.

Subsystems (reactions, genes):
- Reactions with no subsystem: 79, 118
- Nucleotide Salvage Pathway: 66, 43
- Transport, Mitochondrial: 35, 50
- Transport, extracellular: 30, 38
- Pyruvate metabolism: 14, 35
- Glycolysis / Gluconeogenesis: 13, 41
- Complex Alcohol Metabolism: 13, 26
- Alternate Carbon Metabolism: 13, 37
- Citric Acid Cycle: 10, 38
- Fatty Acid Metabolism: 9, 26
- Sphingolipid metabolism: 8, 26
- Oxidative Phosphorylation: 7, 55
- Methionine Metabolism: 7, 29
- Glycine and Serine Metabolism: 7, 33
- Pentose phosphate pathway: 7, 8
- Purine and Pyrimidine Biosynthesis: 6, 29
- Glutamate metabolism: 6, 4
- Transport: 6, 24
- Phospholipid Biosynthesis: 6, 29
- Folate Metabolism: 6, 29
- Threonine and Lysine Metabolism: 5, 27
- Valine, leucine, and isoleucine metabolism: 5, 4
- Arginine and proline metabolism: 5, 26
- Fatty acid elongation: 5, 4
- Tyrosine, Tryptophan, and Phenylalanine Metabolism: 5, 23
- Alanine and Aspartate Metabolism: 4, 25
- Glycerolipid metabolism: 4, 24
- Sterol Biosynthesis: 4, 1
- Cofactor and Prosthetic Group Biosynthesis: 4, 32
- Sterol Metabolism: 4, 27
- Cysteine Metabolism: 4, 28
- Transport, Vacuolar: 3, 23
- Anaplerotic Reactions: 3, 3
- Nucleotides: 3, 26
- Tryptophan metabolism: 2, 25
- Glycine, serine and threonine metabolism: 2, 4
- GlycolysisGluconeogenesis: 2, 4
- Pantothenate and CoA biosynthesis: 2, 24
- Glycerophospholipid metabolism: 2, 2
- Purine metabolism: 2, 24
- Cofactor and Prosthetic Group Metabolism: 1, 2
- Biomass and maintenance functions: 1, 22
- Membrane Lipid Metabolism: 1, 24
- Butanoate metabolism: 1, 0
- Cell Envelope Biosynthesis: 1, 1
- TCA cycle: 1, 1
- Thiamine metabolism: 1, 1
- Galactose metabolism: 1, 1
- Methane metabolism: 1, 1
- NAD Biosynthesis: 1, 1
- Nucleotide Metabolism: 1, 23
- Starch and sucrose metabolism: 1, 70
- Phospholipid Metabolism: 1, 1
- Asparagine metabolism: 1, 23
- Transport, Endoplasmic Reticular: 1, 22
- Proline Metabolism: 1, 1
- ROS Detoxification: 1, 23
- Fatty acid activation: 1, 1
- Fatty Acid Degradation: 1, 1
- Cholesterol metabolism: 1, 2
- Propanoate metabolism: 1, 25
- Pyrimidine metabolism: 1, 21